Path2Models BMID000000142545: Benzoate degradation
Organism: Streptococcus pneumoniae serotype 3 (strain OXC141)
2 reactions and 2 genes.
The model assigns no subsystems; reactions are grouped by the KEGG pathway of their KEGG reaction, so a group may be only a fragment of its pathway. Arrows are two-way because the pipeline did not curate directions.

1. acetaldehyde:NAD+ oxidoreductase (CoA-acetylating), EC 1.2.1.10
   H(+) + NADH(2-) + acetyl-CoA(4-) ⇌ CoA + acetaldehyde + NAD(+)  (intracellular)
   Genes: SPNOXC_17830

2. R03966, EC 5.3.2.-, 5.3.2.6
   (3E)-2-oxohex-3-enedioate ⇌ (3E)-2-oxohex-3-enedioate  (intracellular)
   Genes: SPNOXC_09160